De Novo Triacylglycerol Biosynthesis TG(19:0/19:0/21:0) (SMP0026157, PW027032)

Organism: Homo sapiens
Category: Metabolic

Summary:
A triglyceride (TG, triacylglycerol, TAG, or triacylglyceride) is an ester derived from glycerol and three fatty acids. Triglycerides are the main constituents of body fat in humans and other animals, as well as vegetable fat. They are also present in the blood to enable the bidirectional transference of adipose fat and blood glucose from the liver, and are a major component of human skin oils. (Wikipedia) De novo biosynthesis of triglycerides is also known as the phosphatidic acid pathway, and it is mainly associated with the liver and adipose tissue. All membrane-localized enzymes are coloured dark green in the image. First, dihydroxyacetone phosphate (or glycerone phosphate) from glycolysis is used by the cytosolic enzyme glycerol-3-phosphate dehydrogenase [NAD(+)] to synthesize sn-glycerol 3-phosphate. Second, the mitochondrial outer membrane enzyme glycerol-3-phosphate acyltransferase esterifies an acyl-group to the sn-1 position of sn-glycerol 3-phosphate to form 1-acyl-sn-glycerol 3-phosphate (lysophosphatidic acid or LPA). The next three steps are localized to the endoplasmic reticulum membrane. The enzyme 1-acyl-sn-glycerol-3-phosphate acyltransferase converts LPA into phosphatidic acid (1,2-diacyl-sn-glycerol 3-phosphate) by esterifying an acyl-group to the sn-2 position of the glycerol backbone. Next, magnesium-dependent phosphatidate phosphatase catalyzes the conversion of phosphatidic acid into diacylglycerol. Last, the enzyme diacylglycerol O-acyltransferase synthesizes triacylglycerol from diacylglycerol and a fatty acyl-CoA.

Reactions and transport:
1. NADH + Dihydroxyacetone phosphate + Hydrogen Ion => NAD + Glycerol 3-phosphate; catalyst: Glycerol-3-phosphate dehydrogenase [NAD(+)], cytoplasmic (GPD1)
2. Nonadecanoyl-CoA + Glycerol 3-phosphate => Coenzyme A + LPA(19:0/0:0); catalyst: Glycerol-3-phosphate acyltransferase 1, mitochondrial (GPAM)
3. Nonadecanoyl-CoA + LPA(19:0/0:0) => Coenzyme A + PA(19:0/19:0); catalyst: 1-acyl-sn-glycerol-3-phosphate acyltransferase alpha (AGPAT1)
4. PA(19:0/19:0) + Water => DG(19:0/19:0/0:0) + Phosphate; catalyst: Phosphatidate phosphatase LPIN1 (LPIN1)
5. DG(19:0/19:0/0:0) + Heneicosanoyl-CoA => TG(19:0/19:0/21:0) + Coenzyme A; catalyst: Diacylglycerol O-acyltransferase 1 (DGAT1)

Linked pathways:
Glycolysis via Dihydroxyacetone phosphate

Proteins:
Glycerol-3-phosphate acyltransferase 1, mitochondrial (GPAM, Q9HCL2); Glycerol-3-phosphate dehydrogenase [NAD(+)], cytoplasmic (GPD1, P21695); 1-acyl-sn-glycerol-3-phosphate acyltransferase alpha (AGPAT1, Q99943); Diacylglycerol O-acyltransferase 1 (DGAT1, O75907); Phosphatidate phosphatase LPIN1 (LPIN1, Q14693)

Metabolites:
Coenzyme A; DG(19:0/19:0/0:0); Dihydroxyacetone phosphate; Glycerol 3-phosphate; Heneicosanoyl-CoA; Hydrogen Ion; LPA(19:0/0:0); NAD; NADH; Nonadecanoyl-CoA; PA(19:0/19:0); Phosphate; TG(19:0/19:0/21:0); Water

References:
PMID 18238778, PMID 21873652, PMID 16214399, PMID 8944226, PMID 24549054, PMID 7772607, PMID 14702039, PMID 17974005